Reactions with no subsystem in an organism or community that the file does not name
Subsystem of iJO1366_heterologous (escher/escher.github.io), a genome-scale metabolic model of an organism or community that the file does not name. It holds 10 reactions.

1. Ec_biomass_iJO1366_core_53p95M
   0.09158 L-Cysteine [cytosol] + 48.6015 H2O [cytosol] + 0.000223 Pyridoxal 5'-phosphate [cytosol] + 2.5e-05 Co2+ [cytosol] + 0.02106 Phosphatidylethanolamine (dihexadec-9enoyl, n-C16:1) [periplasm] + 0.006715 Fe2+ [cytosol] + 0.094738 L-Histidine [cytosol] + 0.26316 L-Glutamate [cytosol] + 0.005205 Chloride [cytosol] + 0.000323 Nickel [cytosol] + 0.144104 UTP [cytosol] + 0.045946 Phosphatidylethanolamine (dihexadecanoyl, n-C16:0) [periplasm] + 5.5e-05 Undecaprenyl diphosphate [cytosol] + 0.133508 CTP [cytosol] + 0.054154 Phosphatidylethanolamine (dihexadec-9enoyl, n-C16:1) [cytosol] + 0.00026 [4Fe-4S] iron-sulfur cluster [cytosol] + 0.000223 Thiamine diphosphate [cytosol] + 0.000341 Zinc [cytosol] + 0.017868 Phosphatidylethanolamine (dihexadecanoyl, n-C16:0) [cytosol] + 0.056843 L-Tryptophan [cytosol] + 0.000223 Riboflavin [cytosol] + 7e-06 Molybdate [cytosol] + 54.1248 ATP [cytosol] + 0.013894 Two disacharide linked murein units, pentapeptide crosslinked tetrapeptide (A2pm->D-ala) (middle of chain) [periplasm] + 0.026166 DATP [cytosol] + 0.000691 Manganese [cytosol] + 0.221055 L-Proline [cytosol] + 2.6e-05 [2Fe-2S] iron-sulfur cluster [cytosol] + 0.008675 Magnesium [cytosol] + 0.004338 Sulfate [cytosol] + 0.215792 L-Serine [cytosol] + 0.027017 DGTP [cytosol] + 0.000576 CoA [cytosol] + 0.000223 5,6,7,8-Tetrahydrofolate [cytosol] + 0.253687 L-Threonine [cytosol] + 0.423162 L-Valine [cytosol] + 0.612638 Glycine [cytosol] + 0.000122 Bis-molybdopterin guanine dinucleotide [cytosol] + 0.450531 L-Leucine [cytosol] + 0.343161 L-Lysine [cytosol] + 0.001831 NAD+ [cytosol] + 0.185265 L-Phenylalanine [cytosol] + 0.513689 L-Alanine [cytosol] + 0.000223 10-Formyltetrahydrofolate [cytosol] + 0.290529 L-Isoleucine [cytosol] + 0.005205 Calcium [cytosol] + 2e-06 Biotin [cytosol] + 0.153686 L-Methionine [cytosol] + 0.137896 L-Tyrosine [cytosol] + 0.000223 S-Adenosyl-L-methionine [cytosol] + 0.026166 DTTP [cytosol] + 0.013013 Ammonium [cytosol] + 0.26316 L-Glutamine [cytosol] + 0.000709 Copper [cytosol] + 0.000447 NADP+ [cytosol] + 0.000223 2-Octaprenyl-6-hydroxyphenol [cytosol] + 0.000223 5,10-Methylenetetrahydrofolate [cytosol] + 0.007808 Iron (Fe3+) [cytosol] + 0.241055 L-Aspartate [cytosol] + 0.241055 L-Asparagine [cytosol] + 0.000223 Protoheme [cytosol] + 0.027017 DCTP [cytosol] + 0.000223 Siroheme [cytosol] + 0.215096 GTP [cytosol] + 0.000223 FAD [cytosol] + 0.295792 L-Arginine [cytosol] + 0.195193 Potassium [cytosol] + 0.019456 KDO(2)-lipid IV(A) [extracellular space] => 53.95 ADP [cytosol] + 53.9457 Phosphate [cytosol] + 0.773903 Diphosphate [cytosol] + 53.95 H+ [cytosol]

2. DsbC:glutathione thiotransferase
   Protein disulfide isomerase II (oxidized) + 2 Reduced glutathione => Protein disulfide isomerase II (reduced) + Oxidized glutathione  (periplasm)

3. DsbD reductase
   Fused thiol:disulfide interchange protein (oxidized) + Reduced thioredoxin => Oxidized thioredoxin + Fused thiol:disulfide interchange protein (reduced)  (cytosol)

4. DsbG:glutathione thiotransferase
   Periplasmic disulfide isomerase/thiol-disulphide oxidase (oxidized) + 2 Reduced glutathione => Oxidized glutathione + Periplasmic disulfide isomerase/thiol-disulphide oxidase (reduced)  (periplasm)

5. Glutaredoxin reductase, EC 1.8.4.2
   Glutaredoxin (oxidized) + 2 Reduced glutathione => Glutaredoxin (reduced) + Oxidized glutathione  (cytosol)

6. L__LACD2
   L-Lactate + Ubiquinone-8 => Ubiquinol-8 + Pyruvate  (cytosol)

7. L__LACD3
   L-Lactate + Menaquinone 8 => Pyruvate + Menaquinol 8  (cytosol)

8. Ec_biomass_iJO1366_WT_53p95M
   0.000223 Pyridoxal 5'-phosphate [cytosol] + 2.4e-05 Co2+ [cytosol] + 0.007428 Iron (Fe3+) [cytosol] + 7e-06 Molybdopterin cytosine dinucleotide [cytosol] + 0.000223 Heme O [cytosol] + 0.000223 Riboflavin [cytosol] + 0.006744 Spermidine [cytosol] + 0.024805 DATP [cytosol] + 0.209684 L-Serine [cytosol] + 0.246506 L-Threonine [cytosol] + 0.000605 Two disacharide linked murein units, tripeptide crosslinked tetrapeptide (A2pm->D-ala) (middle of chain) [periplasm] + 0.000223 Enterochelin [cytosol] + 0.499149 L-Alanine [cytosol] + 0.000223 2-Demethylmenaquinol 8 [cytosol] + 0.149336 L-Methionine [cytosol] + 0.004952 Chloride [cytosol] + 0.255712 L-Glutamine [cytosol] + 0.000674 Copper [cytosol] + 0.000112 NADP+ [cytosol] + 0.092056 L-Histidine [cytosol] + 0.000673 Three disacharide linked murein units (tetrapeptide crosslinked tetrapeptide (A2pm->D-ala) & tetrapeptide corsslinked tetrapeptide (A2pm->D-ala)) (middle of chain) [periplasm] + 0.000223 FAD [cytosol] + 0.003805 Phosphatidylglycerol (dihexadec-9-enoyl, n-C16:1) [periplasm] + 0.024732 Phosphatidylethanolamine (dihexadec-9enoyl, n-C16:1) [periplasm] + 0.282306 L-Isoleucine [cytosol] + 0.000307 Nickel [cytosol] + 0.004439 Phosphatidylglycerol (dihexadec-9-enoyl, n-C16:1) [cytosol] + 0.009618 Phosphatidylethanolamine (dihexadec-9enoyl, n-C16:1) [cytosol] + 0.000223 Thiamine diphosphate [cytosol] + 0.000223 Reduced glutathione [cytosol] + 0.008253 Magnesium [cytosol] + 0.000223 Menaquinol 8 [cytosol] + 0.411184 L-Valine [cytosol] + 54.12 ATP [cytosol] + 0.000658 Manganese [cytosol] + 2.5e-05 [2Fe-2S] iron-sulfur cluster [cytosol] + 0.004126 Sulfate [cytosol] + 0.000168 CoA [cytosol] + 0.000223 5,6,7,8-Tetrahydrofolate [cytosol] + 0.000279 Acetyl-CoA [cytosol] + 4.5e-05 NADH [cytosol] + 0.005448 Two disacharide linked murein units, tetrapeptide corsslinked tetrapeptide (A2pm->D-ala) (middle of chain) [periplasm] + 0.000223 10-Formyltetrahydrofolate [cytosol] + 0.000223 5-Methyltetrahydrofolate [cytosol] + 0.000223 S-Adenosyl-L-methionine [cytosol] + 0.012379 Ammonium [cytosol] + 3e-06 Lipoate (protein bound) [cytosol] + 2e-06 Biotin [cytosol] + 0.000223 5,10-Methylenetetrahydrofolate [cytosol] + 0.000223 Ubiquinol-8 [cytosol] + 0.209121 GTP [cytosol] + 0.008151 Core oligosaccharide lipid A [extracellular space] + 0.03327 Putrescine [cytosol] + 0.00118 Cardiolipin (tetraoctadec-11-enoyl, n-C18:1) [periplasm] + 0.088988 L-Cysteine [cytosol] + 0.140101 UTP [cytosol] + 7e-06 Molybdate [cytosol] + 0.004892 Phosphatidylglycerol (dihexadecanoyl, n-C16:0) [periplasm] + 0.255712 L-Glutamate [cytosol] + 0.031798 Phosphatidylethanolamine (dihexadecanoyl, n-C16:0) [periplasm] + 0.000248 [4Fe-4S] iron-sulfur cluster [cytosol] + 0.005707 Phosphatidylglycerol (dihexadecanoyl, n-C16:0) [cytosol] + 0.012366 Phosphatidylethanolamine (dihexadecanoyl, n-C16:0) [cytosol] + 0.002288 Phosphatidylglycerol (dioctadec-11-enoyl, n-C18:1) [cytosol] + 0.214798 L-Proline [cytosol] + 0.00229 Cardiolipin (tetrahexadec-9-enoyl, n-C16:1) [periplasm] + 0.001787 NAD+ [cytosol] + 0.595297 Glycine [cytosol] + 0.004952 Calcium [cytosol] + 7e-06 Molybdopterin guanine dinucleotide [cytosol] + 0.180021 L-Phenylalanine [cytosol] + 0.133993 L-Tyrosine [cytosol] + 0.005381 Two linked disacharide tetrapeptide murein units (uncrosslinked, middle of chain) [periplasm] + 0.001345 Two linked disacharide tripeptide murein units (uncrosslinked, middle of chain) [periplasm] + 0.000335 NADPH [cytosol] + 0.234232 L-Asparagine [cytosol] + 0.18569 Potassium [cytosol] + 48.7529 H2O [cytosol] + 0.006388 Fe2+ [cytosol] + 0.012747 Phosphatidylethanolamine (dioctadec-11-enoyl, n-C18:1) [periplasm] + 5.5e-05 Undecaprenyl diphosphate [cytosol] + 0.129799 CTP [cytosol] + 0.000223 Chorismate [cytosol] + 0.28742 L-Arginine [cytosol] + 0.004957 Phosphatidylethanolamine (dioctadec-11-enoyl, n-C18:1) [cytosol] + 0.055234 L-Tryptophan [cytosol] + 3.1e-05 Malonyl CoA [cytosol] + 0.002944 Cardiolipin (tetrahexadecanoyl, n-C16:0) [periplasm] + 0.025612 DGTP [cytosol] + 0.000116 Bis-molybdopterin guanine dinucleotide [cytosol] + 0.437778 L-Leucine [cytosol] + 0.333448 L-Lysine [cytosol] + 0.000223 Adenosylcobalamin [cytosol] + 0.001961 Phosphatidylglycerol (dioctadec-11-enoyl, n-C18:1) [periplasm] + 0.154187 Glycogen [cytosol] + 0.024805 DTTP [cytosol] + 0.234232 L-Aspartate [cytosol] + 9.8e-05 Succinyl-CoA [cytosol] + 0.000223 Protoheme [cytosol] + 0.025612 DCTP [cytosol] + 0.000223 Siroheme [cytosol] + 0.000324 Zinc [cytosol] => 0.749831 Diphosphate [cytosol] + 53.9459 Phosphate [cytosol] + 53.95 H+ [cytosol] + 53.95 ADP [cytosol]

9. Phosphonate hydrogenase (periplasm)
   H2O + Phosphonate => Phosphate + Hydrogen  (periplasm)

10. Superoxide dismutase, EC 1.15.1.1
   2 Superoxide anion + 2 H+ => O2 + Hydrogen peroxide  (periplasm) Closed in the default model.